One subsystem of AGORA2 Acinetobacter calcoaceticus TG19588, a genome-scale metabolic model of Acinetobacter calcoaceticus TG19588, version 2.01: 38 reactions and 62 genes.

1. 1-Pyrroline-4-hydroxy-2-carboxylate aminohydrolase (decyclizing), EC 3.5.4.22
   1-Pyrroline-4-hydroxy-2-carboxylate + H2O + H+ <=> 2,5-Dioxopentanoate + Ammonium  (cytosol)
   Genes: B790_RS0107990

2. 5-deoxyadenosine nuclosidase
   5-Deoxyadenosine + H2O => 5-deoxyribose + Adenine  (cytosol)

3. acetylglutamate kinase, EC 2.7.2.8
   N-acetyl-L-glutamate(2-) + ATP => N-acetyl-L-gamma-glutamyl phosphate(3-) + ADP  (cytosol)
   Genes: 1221294.3.1309_19_1.peg

4. acetylornithine transaminase, EC 2.6.1.11
   N(2)-acetyl-L-ornithine + 2-Oxoglutarate <=> 2-acetamido-5-oxopentanoate + L-glutamate  (cytosol)
   Genes: 1221294.3.1641_7.peg

5. glutamate 5-kinase, EC 2.7.2.11
   ATP + L-glutamate => ADP + L-Glutamate 5-phosphate  (cytosol)
   Genes: 1221294.3.2222.peg

6. Glutamate-5-semialdehyde dehydrogenase, reversible, EC 1.2.1.41
   L-Glutamate 5-phosphate + H+ + NADPH <=> L-Glutamate 5-semialdehyde + NADP+ + phosphate  (cytosol)
   Genes: 1221294.3.2603.peg

7. L-Ornithine:2-oxo-acid aminotransferase
   2-Oxocarboxylate + Ornithine <=> L-Glutamate 5-semialdehyde + H+ + L-2-Amino acid  (cytosol)
   Genes: dapC

8. L-ornithine:2-oxoglutarate aminotransferase
   2-Oxoglutarate + Ornithine <=> 3,4-Dihydro-2H-Pyrrole-2-carboxylate + L-glutamate + H2O + H+  (cytosol)
   Genes: dapC

9. Adenosylmethionine Decarboxylase, EC 4.1.1.50
   S-Adenosyl-L-methionine + H+ => S-Adenosylmethioninamine + CO2  (cytosol)

10. L-Arginine:glycine amidinotransferase
   4-Aminobutanoate + L-arginine <=> 4-Guanidinobutanoate + Ornithine  (cytosol)
   Genes: WP_017390025.1 or B790_RS0109095

11. ornithine cyclodeaminase, EC 4.3.1.12
   Ornithine => Ammonium + L-proline  (cytosol)
   Genes: 1221294.3.1744.peg or 1221294.3.2138.peg

12. L-ProlineNADP+ 5-oxidoreductase, EC 1.5.1.2
   NADP+ + L-proline <=> 1-Pyrroline-5-carboxylate + 2 H+ + NADPH  (cytosol)
   Genes: WP_003655064.1 or B790_RS0104550 or B790_RS0113800 or DY143_RS04230

13. L-ProlineNAD+ 5-Oxidoreductase, EC 1.5.1.2, 1.5.99.8
   NAD+ + L-proline => 1-Pyrroline-5-carboxylate + 2 H+ + NADH  (cytosol)
   Genes: WP_003655064.1 or B790_RS0104550 or B790_RS0113800 or DY143_RS04230

14. Proline Dehydrogenase, EC 1.5.-.-, 1.5.99.8
   FAD + L-proline => 1-Pyrroline-5-carboxylate + FADH2 + H+  (cytosol)
   Genes: B790_RS0102605

15. ornithine transaminase, EC 2.6.1.13
   2-Oxoglutarate + Ornithine => L-Glutamate 5-semialdehyde + L-glutamate  (cytosol)
   Genes: dapC

16. Arginine deiminase, EC 3.5.3.6
   L-arginine + H2O => L-citrulline + Ammonium  (cytosol)

17. Arginine racemase
   L-arginine <=> D-arginine  (cytosol)
   Genes: B790_RS0112285 or B790_RS0116875

18. Arginine succinyltransferase, EC 2.3.1.109
   L-arginine + Succinyl-CoA => CoA + H+ + N2-Succinyl-L-arginine  (cytosol)
   Genes: B790_RS0105190 or WP_003653733.1 or B790_RS0114475 or astA

19. Succinylarginine dihydrolase, EC 2.6.1.69
   2 H2O + 2 H+ + N2-Succinyl-L-arginine => CO2 + 2 Ammonium + N2-Succinyl-L-ornithine  (cytosol)
   Genes: B790_RS0114465 or astB

20. Succinylornithine transaminase, EC 2.6.1.81
   2-Oxoglutarate + N2-Succinyl-L-ornithine => L-glutamate + N2-Succinyl-L-glutamate 5-semialdehyde  (cytosol)
   Genes: B790_RS0114480 or B790_RS0105195

21. Succinylglutamic semialdehyde dehydrogenase, EC 1.2.1.71
   H2O + NAD+ + N2-Succinyl-L-glutamate 5-semialdehyde => 2 H+ + NADH + N2-Succinyl-L-glutamate  (cytosol)
   Genes: B790_RS0114470

22. Succinylglutamate desuccinylase, EC 3.5.1.96
   H2O + N2-Succinyl-L-glutamate => L-glutamate + Succinate  (cytosol)
   Genes: (astE or B790_RS0114460) or (B790_RS0114460 or astE)

23. Carbamate kinase, EC 2.7.2.2
   ATP + CO2 + Ammonium <=> ADP + Carbamoyl phosphate + 2 H+  (cytosol)

24. N-acetylornithine carbamoyltransferase, EC 2.1.3.9
   N(2)-acetyl-L-ornithine + Carbamoyl phosphate => N-Acetyl-L-citrulline + phosphate  (cytosol)
   Genes: tkt or B790_RS0102645

25. Creatinine iminohydrolase
   creatinine + H2O + H+ <=> N-Methylhydantoin + Ammonium  (cytosol)
   Genes: ribA or B790_RS0115885 or B790_RS0114340

26. Diamine oxidase
   1,5-Diaminopentane + H2O + O2 => 5-Aminopentanal + Hydrogen peroxide + Ammonium  (cytosol)
   Genes: DY143_RS17725

27. L-Erythro-4-Hydroxyglutamate:2-Oxoglutarate Aminotransferase, EC 2.6.1.1
   2-Oxoglutarate + erythro-4-hydroxy-L-glutamate(1-) => 4-hydroxy-2-oxoglutarate(2-) + L-glutamate  (cytosol)
   Genes: B790_RS0111335 or B790_RS0103650 or B790_RS0102950 or B790_RS0115785 or B790_RS0103195 or B790_RS0116125

28. 2-dehydro-3-deoxy-phosphogluconate aldolase, EC 4.1.2.14
   4-hydroxy-2-oxoglutarate(2-) <=> glyoxylate + Pyruvate  (cytosol)
   Genes: (B790_RS0113215 and B790_RS0113215) or B790_RS0113215

29. gamma-glutamyl-gamma aminobutyric acid dehydrogenase, EC 1.2.1.-
   gamma-glutamyl-gamma-butyraldehyde + H2O + NADP+ <=> gamma-glutamyl-gamma aminobutyric acid + 2 H+ + NADPH  (cytosol)
   Genes: asd or B790_RS0112915

30. Gamma-glutamyl-gamma aminobutyric acid dehydrogenase, NAD, EC 1.2.1.-
   gamma-glutamyl-gamma-butyraldehyde + H2O + NAD+ <=> gamma-glutamyl-gamma aminobutyric acid + 2 H+ + NADH  (cytosol)
   Genes: B790_RS0112915 or asd

31. S-Adenosyl-L-methionine:[myelin-basic-protein]-arginine N-omega methyltransferase
   S-Adenosyl-L-methionine + [Myeline basic protein] L-arginine <=> S-Adenosyl-L-homocysteine + H+ + [Myeline basic protein] N(omega)-methyl-L-arginine  (cytosol)
   Genes: metH

32. N-Methylputrescine Hydrolase
   H2O + N-methylputrescinium(2+) + O2 => 4-Methylaminobutanal + Hydrogen peroxide + Ammonium  (cytosol)
   Genes: DY143_RS17725

33. methylthioadenosine nucleosidase, EC 3.2.2.16
   5-Methylthioadenosine + H2O => 5-Methylthio-D-ribose + Adenine  (cytosol)
   Genes: (B790_RS0118515 or B790_RS0107445) and (B790_RS0118515 or B790_RS0107445)

34. Proline dehydrogenase (trans-4-Hydroxy-L-proline), EC 1.5.99.8
   trans-4-hydroxy-L-proline + FAD <=> L-1-Pyrroline-3-hydroxy-5-carboxylate + FADH2 + H+  (cytosol)
   Genes: B790_RS0102605

35. trans-L-3-Hydroxyproline hydro-lyase
   trans-L-3-Hydroxyproline <=> 1-pyrroline-2-carboxylate + H2O  (cytosol)
   Genes: DY143_RS08540

36. Urea:carbon-dioxide ligase (ADP-forming), irreversible
   ATP + Bicarbonate + Urea => ADP + Allophanate + H+ + phosphate  (cytosol)
   Genes: B790_RS0103875 or uca

37. allophanate hydrolase, EC 3.5.1.54
   Allophanate + H2O + 3 H+ => 2 CO2 + 2 Ammonium  (cytosol)
   Genes: (B790_RS0103845 or atzF) or (B790_RS0103935 and B790_RS0103935)

38. urease, EC 3.5.1.5
   H2O + 2 H+ + Urea => CO2 + 2 Ammonium  (cytosol)
   Genes: (B790_RS0105575 and B790_RS0105565 and B790_RS0105570) or (B790_RS0105555 and (B790_RS0105580 or DY143_RS03205) and (ureE or B790_RS0105560) and (B790_RS0105550 or ureG))

Genes: B790_RS0107990, 1221294.3.1309_19_1.peg, tkt, B790_RS0102645, 1221294.3.1641_7.peg, B790_RS0103845, atzF, B790_RS0103935, WP_017390025.1, B790_RS0109095, B790_RS0112285, B790_RS0116875, B790_RS0105190, WP_003653733.1, B790_RS0114475, astA, ribA, B790_RS0115885, B790_RS0114340, DY143_RS17725, B790_RS0113215, B790_RS0111335, B790_RS0103650, B790_RS0102950, B790_RS0115785, B790_RS0103195, B790_RS0116125, 1221294.3.2603.peg, asd, B790_RS0112915, 1221294.3.2222.peg, metH, B790_RS0118515, B790_RS0107445, dapC, 1221294.3.1744.peg, 1221294.3.2138.peg, WP_003655064.1, B790_RS0104550, B790_RS0113800, DY143_RS04230, B790_RS0102605, B790_RS0114465, astB, astE, B790_RS0114460, B790_RS0114470, B790_RS0114480, B790_RS0105195, DY143_RS08540, B790_RS0103875, uca, B790_RS0105575, B790_RS0105565, B790_RS0105570, B790_RS0105555, B790_RS0105580, DY143_RS03205, ureE, B790_RS0105560, B790_RS0105550, ureG

Subsystem: Arginine and proline metabolism